1008457.3 (emmamglass/ProbioticsAndWomensHealth): Fatty Acid Degradation
Organism: Myroides injenensis M09-0166
11 reactions and 17 genes.
The model file names no subsystems; reactions are grouped by the subsystem or pathway that their identifiers have in BiGG, VMH, KEGG or MetaCyc, so a group may be only a fragment of its pathway.
Gene identifiers with a prefix, such as eat:EAT1b_0815, appear to be sequence matches in KEGG and can belong to other species.

1. Butanoyl-CoA:oxygen 2-oxidoreductase (rxn31412_c), EC 1.3.3.6, 1.3.8.1, 1.3.99.-
   FAD + Butyryl-CoA <=> Crotonyl-CoA + FADH2  (cytosol)
   Genes: eat:EAT1b_0815 or sphz:E3D81_05400 or fnu:FN1424 or gaa:HX109_08920 or chy:CHY_1350

2. Probable Enoyl-Coa Hydratase/Isomerase (rxn34630_c), EC 4.2.1.-, 4.2.1.17, 4.2.1.55
   H2O + Crotonyl-CoA <=> (S)-3-Hydroxybutyryl-CoA  (cytosol)
   Genes: ngv:CDO52_07320 or mpw:MPR_3479 or spor:SporoP33_05790

3. Long-Chain-3-Hydroxyacyl-Coa Dehydrogenase (rxn27455_c), EC 1.1.1.211, 1.1.1.35
   (S)-3-Hydroxybutyryl-CoA + NAD <=> Acetoacetyl-CoA + NADH + H+  (cytosol)
   Genes: myz:BK054_12500 or ngv:CDO52_07320 or cbw:RR42_s3042

4. Acetyl-Coa C-Acyltransferase, Putative / 3-Ketoacyl-Coa Thiolase, Putative (rxn31210_c), EC 2.3.1.9
   2 Acetyl-CoA <=> CoA + Acetoacetyl-CoA  (cytosol)
   Genes: myr:MYRA21_0277

5. (S)-3-Hydroxybutanoyl-CoA 3-epimerase (rxn02345_c), EC 5.1.2.3
   (S)-3-Hydroxybutyryl-CoA <=> (R)-3-Hydroxybutanoyl-CoA  (cytosol)
   Genes: ngv:CDO52_07320

6. Glutaryl-CoA:(acceptor) 2,3-oxidoreductase (decarboxylating) (rxn01802_c), EC 1.3.99.7
   Glutaryl-CoA + FAD + H+ <=> CO2 + Crotonyl-CoA + FADH2  (cytosol)
   Genes: mpw:MPR_0296

7. primary_alcohol:NAD+ oxidoreductase (rxn05871_c), EC 1.1.1.1, 1.1.1.71
   1-Alcohol + NAD <=> NADH + H+ + RCHO  (cytosol)
   Genes: rir:BN877_II1341 or bcf:bcf_17305 or ccau:EG346_00710 or myz:BK054_16355

8. Aldehyde:NAD+ oxidoreductase (rxn15053_c), EC 1.2.1.3, 1.2.1.5
   H2O + NAD + RCHO <=> Fatty acid + NADH + 2 H+  (cytosol)
   Genes: myr:MYRA21_1077

9. Lauroyl-CoA:(acceptor) 2,3-oxidoreductase (rxn31441_c), EC 1.3.3.6, 1.3.99.-, 1.3.99.13
   FADH2 + (2E)-Dodecenoyl-CoA => Lauroyl-CoA + FAD  (cytosol)
   Genes: sphz:E3D81_05400

10. Octanoyl-CoA:oxygen 2-oxidoreductase (rxn31439_c), EC 1.3.3.6, 1.3.99.-, 1.3.99.13
   FADH2 + (2E)-Octenoyl-CoA => Octanoyl-CoA + FAD  (cytosol)
   Genes: sphz:E3D81_05400

11. Decanoyl-CoA:(acceptor) 2,3-oxidoreductase (rxn31451_c), EC 1.3.3.6, 1.3.99.-, 1.3.99.13
   FADH2 + (2E)-Decenoyl-CoA => Decanoyl-CoA + FAD  (cytosol)
   Genes: sphz:E3D81_05400

Genes: myz:BK054_12500, ngv:CDO52_07320, cbw:RR42_s3042, eat:EAT1b_0815, sphz:E3D81_05400, fnu:FN1424, gaa:HX109_08920, chy:CHY_1350, mpw:MPR_3479, spor:SporoP33_05790, rir:BN877_II1341, bcf:bcf_17305, ccau:EG346_00710, myz:BK054_16355, myr:MYRA21_1077, mpw:MPR_0296, myr:MYRA21_0277